One subsystem of ecModel (SysBioChalmers/EnzymeConstrained_humanModels), a genome-scale metabolic model of Homo sapiens: 498 reactions and 49 genes (part 1 of 3).

- arachidonate + H+ + NADPH + O2 -> pmet_HMR_0931 in the cytosol. (arm), encoded by CYP1B1 or CYP2U1 or CYP2S1 or CYP3A7-CYP3A51P.
- 2.1786e-05 prot_Q16678 [extracellular] + pmet_HMR_0931 [cytosol] -> 7-HETE [cytosol] + H2O [cytosol] + NADP+ [cytosol]. (No1), encoded by CYP1B1.
- 2.1786e-05 prot_Q7Z449 [extracellular] + pmet_HMR_0931 [cytosol] -> 7-HETE [cytosol] + H2O [cytosol] + NADP+ [cytosol]. (No2), encoded by CYP2U1.
- 2.1786e-05 prot_Q96SQ9 [extracellular] + pmet_HMR_0931 [cytosol] -> 7-HETE [cytosol] + H2O [cytosol] + NADP+ [cytosol]. (No3), encoded by CYP2S1.
- arachidonate + H+ + NADPH + O2 -> pmet_HMR_0932 in the cytosol. (arm), encoded by CYP1B1 or CYP2U1 or CYP2S1 or CYP3A7-CYP3A51P.
- 2.1786e-05 prot_Q16678 [extracellular] + pmet_HMR_0932 [cytosol] -> 8-HETE [cytosol] + H2O [cytosol] + NADP+ [cytosol]. (No1), encoded by CYP1B1.
- 2.1786e-05 prot_Q7Z449 [extracellular] + pmet_HMR_0932 [cytosol] -> 8-HETE [cytosol] + H2O [cytosol] + NADP+ [cytosol]. (No2), encoded by CYP2U1.
- 2.1786e-05 prot_Q96SQ9 [extracellular] + pmet_HMR_0932 [cytosol] -> 8-HETE [cytosol] + H2O [cytosol] + NADP+ [cytosol]. (No3), encoded by CYP2S1.
- arachidonate + H+ + NADPH + O2 -> pmet_HMR_0933 in the cytosol. (arm), encoded by CYP1B1 or CYP2U1 or CYP2S1 or CYP3A7-CYP3A51P.
- 2.1786e-05 prot_Q16678 [extracellular] + pmet_HMR_0933 [cytosol] -> 9-HETE [cytosol] + H2O [cytosol] + NADP+ [cytosol]. (No1), encoded by CYP1B1.
- 2.1786e-05 prot_Q7Z449 [extracellular] + pmet_HMR_0933 [cytosol] -> 9-HETE [cytosol] + H2O [cytosol] + NADP+ [cytosol]. (No2), encoded by CYP2U1.
- 2.1786e-05 prot_Q96SQ9 [extracellular] + pmet_HMR_0933 [cytosol] -> 9-HETE [cytosol] + H2O [cytosol] + NADP+ [cytosol]. (No3), encoded by CYP2S1.
- arachidonate + H+ + NADPH + O2 -> pmet_HMR_0934 in the cytosol. (arm), encoded by CYP1B1 or CYP2U1 or CYP2S1 or CYP3A7-CYP3A51P.
- 2.1786e-05 prot_Q16678 [extracellular] + pmet_HMR_0934 [cytosol] -> 10-HETE [cytosol] + H2O [cytosol] + NADP+ [cytosol]. (No1), encoded by CYP1B1.
- 2.1786e-05 prot_Q7Z449 [extracellular] + pmet_HMR_0934 [cytosol] -> 10-HETE [cytosol] + H2O [cytosol] + NADP+ [cytosol]. (No2), encoded by CYP2U1.
- 2.1786e-05 prot_Q96SQ9 [extracellular] + pmet_HMR_0934 [cytosol] -> 10-HETE [cytosol] + H2O [cytosol] + NADP+ [cytosol]. (No3), encoded by CYP2S1.
- arachidonate + H+ + NADPH + O2 -> pmet_HMR_0935 in the cytosol. (arm), encoded by CYP1B1 or CYP2U1 or CYP2S1 or CYP3A7-CYP3A51P.
- 2.1786e-05 prot_Q16678 [extracellular] + pmet_HMR_0935 [cytosol] -> 11-HETE [cytosol] + H2O [cytosol] + NADP+ [cytosol]. (No1), encoded by CYP1B1.
- 2.1786e-05 prot_Q7Z449 [extracellular] + pmet_HMR_0935 [cytosol] -> 11-HETE [cytosol] + H2O [cytosol] + NADP+ [cytosol]. (No2), encoded by CYP2U1.
- 2.1786e-05 prot_Q96SQ9 [extracellular] + pmet_HMR_0935 [cytosol] -> 11-HETE [cytosol] + H2O [cytosol] + NADP+ [cytosol]. (No3), encoded by CYP2S1.
- arachidonate + H+ + NADPH + O2 -> pmet_HMR_0936 in the cytosol. (arm), encoded by CYP1B1 or CYP2U1 or CYP2S1 or CYP3A7-CYP3A51P.
- 2.1786e-05 prot_Q16678 [extracellular] + pmet_HMR_0936 [cytosol] -> 13-HETE [cytosol] + H2O [cytosol] + NADP+ [cytosol]. (No1), encoded by CYP1B1.
- 2.1786e-05 prot_Q7Z449 [extracellular] + pmet_HMR_0936 [cytosol] -> 13-HETE [cytosol] + H2O [cytosol] + NADP+ [cytosol]. (No2), encoded by CYP2U1.
- 2.1786e-05 prot_Q96SQ9 [extracellular] + pmet_HMR_0936 [cytosol] -> 13-HETE [cytosol] + H2O [cytosol] + NADP+ [cytosol]. (No3), encoded by CYP2S1.
- arachidonate + H+ + NADPH + O2 -> pmet_HMR_0937 in the cytosol. (arm), encoded by CYP1B1 or CYP2U1 or CYP2S1.
- 2.1786e-05 prot_Q16678 [extracellular] + pmet_HMR_0937 [cytosol] -> 16(R)-HETE [cytosol] + H2O [cytosol] + NADP+ [cytosol]. (No1), encoded by CYP1B1.
- 2.1786e-05 prot_Q7Z449 [extracellular] + pmet_HMR_0937 [cytosol] -> 16(R)-HETE [cytosol] + H2O [cytosol] + NADP+ [cytosol]. (No2), encoded by CYP2U1.
- 2.1786e-05 prot_Q96SQ9 [extracellular] + pmet_HMR_0937 [cytosol] -> 16(R)-HETE [cytosol] + H2O [cytosol] + NADP+ [cytosol]. (No3), encoded by CYP2S1.
- arachidonate + H+ + NADPH + O2 -> pmet_HMR_0938 in the cytosol. (arm), encoded by CYP1B1 or CYP2U1 or CYP2S1 or CYP3A7-CYP3A51P.
- 2.1786e-05 prot_Q16678 [extracellular] + pmet_HMR_0938 [cytosol] -> 17-HETE [cytosol] + H2O [cytosol] + NADP+ [cytosol]. (No1), encoded by CYP1B1.
- 2.1786e-05 prot_Q7Z449 [extracellular] + pmet_HMR_0938 [cytosol] -> 17-HETE [cytosol] + H2O [cytosol] + NADP+ [cytosol]. (No2), encoded by CYP2U1.
- 2.1786e-05 prot_Q96SQ9 [extracellular] + pmet_HMR_0938 [cytosol] -> 17-HETE [cytosol] + H2O [cytosol] + NADP+ [cytosol]. (No3), encoded by CYP2S1.
- arachidonate + H+ + NADPH + O2 -> pmet_HMR_0939 in the cytosol. (arm), encoded by CYP1B1 or CYP2U1 or CYP2S1 or CYP3A7-CYP3A51P.
- 2.1786e-05 prot_Q16678 [extracellular] + pmet_HMR_0939 [cytosol] -> 18-HETE [cytosol] + H2O [cytosol] + NADP+ [cytosol]. (No1), encoded by CYP1B1.
- 2.1786e-05 prot_Q7Z449 [extracellular] + pmet_HMR_0939 [cytosol] -> 18-HETE [cytosol] + H2O [cytosol] + NADP+ [cytosol]. (No2), encoded by CYP2U1.
- 2.1786e-05 prot_Q96SQ9 [extracellular] + pmet_HMR_0939 [cytosol] -> 18-HETE [cytosol] + H2O [cytosol] + NADP+ [cytosol]. (No3), encoded by CYP2S1.
- arachidonate + H+ + NADPH + O2 -> pmet_HMR_0940 in the cytosol. (arm), encoded by CYP1B1 or CYP2U1 or CYP2S1.
- 2.1786e-05 prot_Q16678 [extracellular] + pmet_HMR_0940 [cytosol] -> 19(S)-HETE [cytosol] + H2O [cytosol] + NADP+ [cytosol]. (No1), encoded by CYP1B1.
- 2.1786e-05 prot_Q7Z449 [extracellular] + pmet_HMR_0940 [cytosol] -> 19(S)-HETE [cytosol] + H2O [cytosol] + NADP+ [cytosol]. (No2), encoded by CYP2U1.
- 2.1786e-05 prot_Q96SQ9 [extracellular] + pmet_HMR_0940 [cytosol] -> 19(S)-HETE [cytosol] + H2O [cytosol] + NADP+ [cytosol]. (No3), encoded by CYP2S1.
- arachidonate + H+ + NADPH + O2 -> pmet_HMR_0942 in the cytosol. (arm), encoded by CYP1B1 or CYP2U1 or CYP2S1.
- 2.1786e-05 prot_Q16678 [extracellular] + pmet_HMR_0942 [cytosol] -> 5,6-EET [cytosol] + H2O [cytosol] + NADP+ [cytosol]. (No1), encoded by CYP1B1.
- 5,6-EET + H2O -> pmet_HMR_0945 in the cytosol. (arm), encoded by EPHX2 or EPHX1.
- 5.5556e-05 prot_P34913 [extracellular] + pmet_HMR_0945 [cytosol] -> 5,6-DHET [cytosol]. (No1), encoded by EPHX2.
- 0.00020745 prot_P07099 [extracellular] + pmet_HMR_0945 [cytosol] -> 5,6-DHET [cytosol]. (No2), encoded by EPHX1.
- 2.1786e-05 prot_Q7Z449 [extracellular] + pmet_HMR_0942 [cytosol] -> 5,6-EET [cytosol] + H2O [cytosol] + NADP+ [cytosol]. (No2), encoded by CYP2U1.
- 2.1786e-05 prot_Q96SQ9 [extracellular] + pmet_HMR_0942 [cytosol] -> 5,6-EET [cytosol] + H2O [cytosol] + NADP+ [cytosol]. (No3), encoded by CYP2S1.
- arachidonate + FADH2 + O2 -> pmet_HMR_0943 in the cytosol. (arm), encoded by CYP1B1 or CYP2U1 or CYP2S1 or CYP3A7-CYP3A51P.
- 2.2694e-06 prot_Q16678 [extracellular] + pmet_HMR_0943 [cytosol] -> 5,6-EET [cytosol] + FAD [cytosol] + H2O [cytosol]. (No1), encoded by CYP1B1.
- 2.2694e-06 prot_Q7Z449 [extracellular] + pmet_HMR_0943 [cytosol] -> 5,6-EET [cytosol] + FAD [cytosol] + H2O [cytosol]. (No2), encoded by CYP2U1.
- 2.2694e-06 prot_Q96SQ9 [extracellular] + pmet_HMR_0943 [cytosol] -> 5,6-EET [cytosol] + FAD [cytosol] + H2O [cytosol]. (No3), encoded by CYP2S1.
- arachidonate + FADH2 + O2 -> pmet_HMR_0944 in the endoplasmic reticulum. (arm), encoded by CYP1B1 or CYP2U1 or CYP2S1 or CYP3A7-CYP3A51P.
- 2.2694e-06 prot_Q16678 [extracellular] + pmet_HMR_0944 [endoplasmic reticulum] -> 5,6-EET [endoplasmic reticulum] + FAD [endoplasmic reticulum] + H2O [endoplasmic reticulum]. (No1), encoded by CYP1B1.
- 2.2694e-06 prot_Q7Z449 [extracellular] + pmet_HMR_0944 [endoplasmic reticulum] -> 5,6-EET [endoplasmic reticulum] + FAD [endoplasmic reticulum] + H2O [endoplasmic reticulum]. (No2), encoded by CYP2U1.
- 2.2694e-06 prot_Q96SQ9 [extracellular] + pmet_HMR_0944 [endoplasmic reticulum] -> 5,6-EET [endoplasmic reticulum] + FAD [endoplasmic reticulum] + H2O [endoplasmic reticulum]. (No3), encoded by CYP2S1.
- arachidonate + H+ + NADPH + O2 -> pmet_HMR_0946 in the cytosol. (arm), encoded by CYP1B1 or CYP2U1 or CYP2S1.
- 2.1786e-05 prot_Q16678 [extracellular] + pmet_HMR_0946 [cytosol] -> 8,9-EET [cytosol] + H2O [cytosol] + NADP+ [cytosol]. (No1), encoded by CYP1B1.
- 8,9-EET + H2O -> pmet_HMR_0949 in the cytosol. (arm), encoded by EPHX2 or EPHX1.
- 5.5556e-05 prot_P34913 [extracellular] + pmet_HMR_0949 [cytosol] -> 8,9-DHET [cytosol]. (No1), encoded by EPHX2.
- 0.00020745 prot_P07099 [extracellular] + pmet_HMR_0949 [cytosol] -> 8,9-DHET [cytosol]. (No2), encoded by EPHX1.
- 2.1786e-05 prot_Q7Z449 [extracellular] + pmet_HMR_0946 [cytosol] -> 8,9-EET [cytosol] + H2O [cytosol] + NADP+ [cytosol]. (No2), encoded by CYP2U1.
- 2.1786e-05 prot_Q96SQ9 [extracellular] + pmet_HMR_0946 [cytosol] -> 8,9-EET [cytosol] + H2O [cytosol] + NADP+ [cytosol]. (No3), encoded by CYP2S1.
- arachidonate + FADH2 + O2 -> pmet_HMR_0947 in the cytosol. (arm), encoded by CYP1B1 or CYP2U1 or CYP2S1 or CYP3A7-CYP3A51P.
- 2.2694e-06 prot_Q16678 [extracellular] + pmet_HMR_0947 [cytosol] -> 8,9-EET [cytosol] + FAD [cytosol] + H2O [cytosol]. (No1), encoded by CYP1B1.
- 2.2694e-06 prot_Q7Z449 [extracellular] + pmet_HMR_0947 [cytosol] -> 8,9-EET [cytosol] + FAD [cytosol] + H2O [cytosol]. (No2), encoded by CYP2U1.
- 2.2694e-06 prot_Q96SQ9 [extracellular] + pmet_HMR_0947 [cytosol] -> 8,9-EET [cytosol] + FAD [cytosol] + H2O [cytosol]. (No3), encoded by CYP2S1.
- arachidonate + FADH2 + O2 -> pmet_HMR_0948 in the endoplasmic reticulum. (arm), encoded by CYP1B1 or CYP2U1 or CYP2S1 or CYP3A7-CYP3A51P.
- 2.2694e-06 prot_Q16678 [extracellular] + pmet_HMR_0948 [endoplasmic reticulum] -> 8,9-EET [endoplasmic reticulum] + FAD [endoplasmic reticulum] + H2O [endoplasmic reticulum]. (No1), encoded by CYP1B1.
- 2.2694e-06 prot_Q7Z449 [extracellular] + pmet_HMR_0948 [endoplasmic reticulum] -> 8,9-EET [endoplasmic reticulum] + FAD [endoplasmic reticulum] + H2O [endoplasmic reticulum]. (No2), encoded by CYP2U1.
- 2.2694e-06 prot_Q96SQ9 [extracellular] + pmet_HMR_0948 [endoplasmic reticulum] -> 8,9-EET [endoplasmic reticulum] + FAD [endoplasmic reticulum] + H2O [endoplasmic reticulum]. (No3), encoded by CYP2S1.
- arachidonate + H+ + NADPH + O2 -> pmet_HMR_0950 in the cytosol. (arm), encoded by CYP1B1 or CYP2U1 or CYP2S1.
- 2.1786e-05 prot_Q16678 [extracellular] + pmet_HMR_0950 [cytosol] -> 11,12-EET [cytosol] + H2O [cytosol] + NADP+ [cytosol]. (No1), encoded by CYP1B1.
- 11,12-EET + H2O -> pmet_HMR_0953 in the cytosol. (arm), encoded by EPHX2 or EPHX1.
- 5.5556e-05 prot_P34913 [extracellular] + pmet_HMR_0953 [cytosol] -> 11,12-DHET [cytosol]. (No1), encoded by EPHX2.
- 0.00020745 prot_P07099 [extracellular] + pmet_HMR_0953 [cytosol] -> 11,12-DHET [cytosol]. (No2), encoded by EPHX1.
- 11,12-EET + ATP + CoA + H+ + 2 H2O + NAD+ + O2 -> pmet_HMR_1065 in the cytosol. (arm), encoded by ACAA1 or HSD17B10 or HADHA or ACOX3 or ACOT7 or ACOT8 or ACOT2 or ECHS1 or SLC27A1 or HSD17B4 or HADHB or HADH or SLC27A3 or AASDH or ACOX1 or ACSF2 or SLC27A4 or ACAA2 or ACSF3 or ACOT1 or AMACR.
- 1.8769e-05 prot_P09110 [extracellular] + pmet_HMR_1065 [cytosol] -> 9,10-epoxy-(6Z,12Z)-octadecadienoic acid [cytosol] + acetyl-CoA [cytosol] + AMP [cytosol] + H2O2 [cytosol] + NADH [cytosol] + PPi [cytosol]. (No1), encoded by ACAA1.
- 9,10-epoxy-(6Z,12Z)-octadecadienoic acid + ATP + CoA + 2 H2O + NAD+ + O2 -> pmet_HMR_1066 in the cytosol. (arm), encoded by ACAA1 or HSD17B10 or HADHA or ACOX3 or ACOT7 or ACOT8 or ACOT2 or ECHS1 or SLC27A1 or HSD17B4 or HADHB or HADH or SLC27A3 or AASDH or ACOX1 or ACSF2 or SLC27A4 or ACAA2 or ACSF3 or ACOT1 or AMACR.
- 1.8769e-05 prot_P09110 [extracellular] + pmet_HMR_1066 [cytosol] -> 7,8-epoxy-(4Z,10Z)-hexadecadienoic acid [cytosol] + acetyl-CoA [cytosol] + AMP [cytosol] + H+ [cytosol] + H2O2 [cytosol] + NADH [cytosol] + PPi [cytosol]. (No1), encoded by ACAA1.
- 7,8-epoxy-(4Z,10Z)-hexadecadienoic acid + ATP + CoA + H+ + 2 H2O + NAD+ + O2 -> pmet_HMR_1067 in the cytosol. (arm), encoded by ACAA1 or HSD17B10 or HADHA or ACOX3 or ACOT7 or ACOT8 or ACOT2 or ECHS1 or SLC27A1 or HSD17B4 or HADHB or HADH or SLC27A3 or AASDH or ACOX1 or ACSF2 or SLC27A4 or ACAA2 or ACSF3 or ACOT1 or AMACR.
- 1.8769e-05 prot_P09110 [extracellular] + pmet_HMR_1067 [cytosol] -> 5,6-epoxy-(8Z)-tetradecenoic acid [cytosol] + acetyl-CoA [cytosol] + AMP [cytosol] + H2O2 [cytosol] + NADH [cytosol] + PPi [cytosol]. (No1), encoded by ACAA1.
- 1.5288e-07 prot_Q99714 [extracellular] + pmet_HMR_1067 [cytosol] -> 5,6-epoxy-(8Z)-tetradecenoic acid [cytosol] + acetyl-CoA [cytosol] + AMP [cytosol] + H2O2 [cytosol] + NADH [cytosol] + PPi [cytosol]. (No2), encoded by HSD17B10.
- 2.3837e-06 prot_P40939 [extracellular] + pmet_HMR_1067 [cytosol] -> 5,6-epoxy-(8Z)-tetradecenoic acid [cytosol] + acetyl-CoA [cytosol] + AMP [cytosol] + H2O2 [cytosol] + NADH [cytosol] + PPi [cytosol]. (No3), encoded by HADHA.
- 12.8601 prot_O15254 [extracellular] + pmet_HMR_1067 [cytosol] -> 5,6-epoxy-(8Z)-tetradecenoic acid [cytosol] + acetyl-CoA [cytosol] + AMP [cytosol] + H2O2 [cytosol] + NADH [cytosol] + PPi [cytosol]. (No4), encoded by ACOX3.
- 8.4175e-07 prot_O00154 [extracellular] + pmet_HMR_1067 [cytosol] -> 5,6-epoxy-(8Z)-tetradecenoic acid [cytosol] + acetyl-CoA [cytosol] + AMP [cytosol] + H2O2 [cytosol] + NADH [cytosol] + PPi [cytosol]. (No5), encoded by ACOT7.
- 1.5964e-07 prot_O14734 [extracellular] + pmet_HMR_1067 [cytosol] -> 5,6-epoxy-(8Z)-tetradecenoic acid [cytosol] + acetyl-CoA [cytosol] + AMP [cytosol] + H2O2 [cytosol] + NADH [cytosol] + PPi [cytosol]. (No6), encoded by ACOT8.
- 8.4175e-07 prot_P49753 [extracellular] + pmet_HMR_1067 [cytosol] -> 5,6-epoxy-(8Z)-tetradecenoic acid [cytosol] + acetyl-CoA [cytosol] + AMP [cytosol] + H2O2 [cytosol] + NADH [cytosol] + PPi [cytosol]. (No7), encoded by ACOT2.
- 4.9017e-08 prot_P30084 [extracellular] + pmet_HMR_1067 [cytosol] -> 5,6-epoxy-(8Z)-tetradecenoic acid [cytosol] + acetyl-CoA [cytosol] + AMP [cytosol] + H2O2 [cytosol] + NADH [cytosol] + PPi [cytosol]. (No8), encoded by ECHS1.
- 4.6296e-05 prot_Q6PCB7 [extracellular] + pmet_HMR_1067 [cytosol] -> 5,6-epoxy-(8Z)-tetradecenoic acid [cytosol] + acetyl-CoA [cytosol] + AMP [cytosol] + H2O2 [cytosol] + NADH [cytosol] + PPi [cytosol]. (No9), encoded by SLC27A1.
- 1.4172e-06 prot_P51659 [extracellular] + pmet_HMR_1067 [cytosol] -> 5,6-epoxy-(8Z)-tetradecenoic acid [cytosol] + acetyl-CoA [cytosol] + AMP [cytosol] + H2O2 [cytosol] + NADH [cytosol] + PPi [cytosol]. (No10), encoded by HSD17B4.
- 1.8769e-05 prot_P55084 [extracellular] + pmet_HMR_1067 [cytosol] -> 5,6-epoxy-(8Z)-tetradecenoic acid [cytosol] + acetyl-CoA [cytosol] + AMP [cytosol] + H2O2 [cytosol] + NADH [cytosol] + PPi [cytosol]. (No11), encoded by HADHB.
- 1.5288e-07 prot_Q16836 [extracellular] + pmet_HMR_1067 [cytosol] -> 5,6-epoxy-(8Z)-tetradecenoic acid [cytosol] + acetyl-CoA [cytosol] + AMP [cytosol] + H2O2 [cytosol] + NADH [cytosol] + PPi [cytosol]. (No12), encoded by HADH.
- 4.6296e-05 prot_Q5K4L6 [extracellular] + pmet_HMR_1067 [cytosol] -> 5,6-epoxy-(8Z)-tetradecenoic acid [cytosol] + acetyl-CoA [cytosol] + AMP [cytosol] + H2O2 [cytosol] + NADH [cytosol] + PPi [cytosol]. (No13), encoded by SLC27A3.
- 4.6296e-05 prot_Q4L235 [extracellular] + pmet_HMR_1067 [cytosol] -> 5,6-epoxy-(8Z)-tetradecenoic acid [cytosol] + acetyl-CoA [cytosol] + AMP [cytosol] + H2O2 [cytosol] + NADH [cytosol] + PPi [cytosol]. (No14), encoded by AASDH.
- 12.8601 prot_Q15067 [extracellular] + pmet_HMR_1067 [cytosol] -> 5,6-epoxy-(8Z)-tetradecenoic acid [cytosol] + acetyl-CoA [cytosol] + AMP [cytosol] + H2O2 [cytosol] + NADH [cytosol] + PPi [cytosol]. (No15), encoded by ACOX1.
- 4.6296e-05 prot_Q96CM8 [extracellular] + pmet_HMR_1067 [cytosol] -> 5,6-epoxy-(8Z)-tetradecenoic acid [cytosol] + acetyl-CoA [cytosol] + AMP [cytosol] + H2O2 [cytosol] + NADH [cytosol] + PPi [cytosol]. (No16), encoded by ACSF2.
- 4.6296e-05 prot_Q6P1M0 [extracellular] + pmet_HMR_1067 [cytosol] -> 5,6-epoxy-(8Z)-tetradecenoic acid [cytosol] + acetyl-CoA [cytosol] + AMP [cytosol] + H2O2 [cytosol] + NADH [cytosol] + PPi [cytosol]. (No17), encoded by SLC27A4.
- 1.8769e-05 prot_P42765 [extracellular] + pmet_HMR_1067 [cytosol] -> 5,6-epoxy-(8Z)-tetradecenoic acid [cytosol] + acetyl-CoA [cytosol] + AMP [cytosol] + H2O2 [cytosol] + NADH [cytosol] + PPi [cytosol]. (No18), encoded by ACAA2.
- 4.6296e-05 prot_Q4G176 [extracellular] + pmet_HMR_1067 [cytosol] -> 5,6-epoxy-(8Z)-tetradecenoic acid [cytosol] + acetyl-CoA [cytosol] + AMP [cytosol] + H2O2 [cytosol] + NADH [cytosol] + PPi [cytosol]. (No19), encoded by ACSF3.
- 8.4175e-07 prot_Q86TX2 [extracellular] + pmet_HMR_1067 [cytosol] -> 5,6-epoxy-(8Z)-tetradecenoic acid [cytosol] + acetyl-CoA [cytosol] + AMP [cytosol] + H2O2 [cytosol] + NADH [cytosol] + PPi [cytosol]. (No20), encoded by ACOT1.
- 4.5612e-06 prot_Q9UHK6 [extracellular] + pmet_HMR_1067 [cytosol] -> 5,6-epoxy-(8Z)-tetradecenoic acid [cytosol] + acetyl-CoA [cytosol] + AMP [cytosol] + H2O2 [cytosol] + NADH [cytosol] + PPi [cytosol]. (No21), encoded by AMACR.
- 1.5288e-07 prot_Q99714 [extracellular] + pmet_HMR_1066 [cytosol] -> 7,8-epoxy-(4Z,10Z)-hexadecadienoic acid [cytosol] + acetyl-CoA [cytosol] + AMP [cytosol] + H+ [cytosol] + H2O2 [cytosol] + NADH [cytosol] + PPi [cytosol]. (No2), encoded by HSD17B10.
- 2.3837e-06 prot_P40939 [extracellular] + pmet_HMR_1066 [cytosol] -> 7,8-epoxy-(4Z,10Z)-hexadecadienoic acid [cytosol] + acetyl-CoA [cytosol] + AMP [cytosol] + H+ [cytosol] + H2O2 [cytosol] + NADH [cytosol] + PPi [cytosol]. (No3), encoded by HADHA.
- 12.8601 prot_O15254 [extracellular] + pmet_HMR_1066 [cytosol] -> 7,8-epoxy-(4Z,10Z)-hexadecadienoic acid [cytosol] + acetyl-CoA [cytosol] + AMP [cytosol] + H+ [cytosol] + H2O2 [cytosol] + NADH [cytosol] + PPi [cytosol]. (No4), encoded by ACOX3.
- 8.4175e-07 prot_O00154 [extracellular] + pmet_HMR_1066 [cytosol] -> 7,8-epoxy-(4Z,10Z)-hexadecadienoic acid [cytosol] + acetyl-CoA [cytosol] + AMP [cytosol] + H+ [cytosol] + H2O2 [cytosol] + NADH [cytosol] + PPi [cytosol]. (No5), encoded by ACOT7.
- 1.5964e-07 prot_O14734 [extracellular] + pmet_HMR_1066 [cytosol] -> 7,8-epoxy-(4Z,10Z)-hexadecadienoic acid [cytosol] + acetyl-CoA [cytosol] + AMP [cytosol] + H+ [cytosol] + H2O2 [cytosol] + NADH [cytosol] + PPi [cytosol]. (No6), encoded by ACOT8.
- 8.4175e-07 prot_P49753 [extracellular] + pmet_HMR_1066 [cytosol] -> 7,8-epoxy-(4Z,10Z)-hexadecadienoic acid [cytosol] + acetyl-CoA [cytosol] + AMP [cytosol] + H+ [cytosol] + H2O2 [cytosol] + NADH [cytosol] + PPi [cytosol]. (No7), encoded by ACOT2.
- 4.9017e-08 prot_P30084 [extracellular] + pmet_HMR_1066 [cytosol] -> 7,8-epoxy-(4Z,10Z)-hexadecadienoic acid [cytosol] + acetyl-CoA [cytosol] + AMP [cytosol] + H+ [cytosol] + H2O2 [cytosol] + NADH [cytosol] + PPi [cytosol]. (No8), encoded by ECHS1.
- 4.6296e-05 prot_Q6PCB7 [extracellular] + pmet_HMR_1066 [cytosol] -> 7,8-epoxy-(4Z,10Z)-hexadecadienoic acid [cytosol] + acetyl-CoA [cytosol] + AMP [cytosol] + H+ [cytosol] + H2O2 [cytosol] + NADH [cytosol] + PPi [cytosol]. (No9), encoded by SLC27A1.
- 1.4172e-06 prot_P51659 [extracellular] + pmet_HMR_1066 [cytosol] -> 7,8-epoxy-(4Z,10Z)-hexadecadienoic acid [cytosol] + acetyl-CoA [cytosol] + AMP [cytosol] + H+ [cytosol] + H2O2 [cytosol] + NADH [cytosol] + PPi [cytosol]. (No10), encoded by HSD17B4.
- 1.8769e-05 prot_P55084 [extracellular] + pmet_HMR_1066 [cytosol] -> 7,8-epoxy-(4Z,10Z)-hexadecadienoic acid [cytosol] + acetyl-CoA [cytosol] + AMP [cytosol] + H+ [cytosol] + H2O2 [cytosol] + NADH [cytosol] + PPi [cytosol]. (No11), encoded by HADHB.
- 1.5288e-07 prot_Q16836 [extracellular] + pmet_HMR_1066 [cytosol] -> 7,8-epoxy-(4Z,10Z)-hexadecadienoic acid [cytosol] + acetyl-CoA [cytosol] + AMP [cytosol] + H+ [cytosol] + H2O2 [cytosol] + NADH [cytosol] + PPi [cytosol]. (No12), encoded by HADH.
- 4.6296e-05 prot_Q5K4L6 [extracellular] + pmet_HMR_1066 [cytosol] -> 7,8-epoxy-(4Z,10Z)-hexadecadienoic acid [cytosol] + acetyl-CoA [cytosol] + AMP [cytosol] + H+ [cytosol] + H2O2 [cytosol] + NADH [cytosol] + PPi [cytosol]. (No13), encoded by SLC27A3.
- 4.6296e-05 prot_Q4L235 [extracellular] + pmet_HMR_1066 [cytosol] -> 7,8-epoxy-(4Z,10Z)-hexadecadienoic acid [cytosol] + acetyl-CoA [cytosol] + AMP [cytosol] + H+ [cytosol] + H2O2 [cytosol] + NADH [cytosol] + PPi [cytosol]. (No14), encoded by AASDH.
- 12.8601 prot_Q15067 [extracellular] + pmet_HMR_1066 [cytosol] -> 7,8-epoxy-(4Z,10Z)-hexadecadienoic acid [cytosol] + acetyl-CoA [cytosol] + AMP [cytosol] + H+ [cytosol] + H2O2 [cytosol] + NADH [cytosol] + PPi [cytosol]. (No15), encoded by ACOX1.
- 4.6296e-05 prot_Q96CM8 [extracellular] + pmet_HMR_1066 [cytosol] -> 7,8-epoxy-(4Z,10Z)-hexadecadienoic acid [cytosol] + acetyl-CoA [cytosol] + AMP [cytosol] + H+ [cytosol] + H2O2 [cytosol] + NADH [cytosol] + PPi [cytosol]. (No16), encoded by ACSF2.
- 4.6296e-05 prot_Q6P1M0 [extracellular] + pmet_HMR_1066 [cytosol] -> 7,8-epoxy-(4Z,10Z)-hexadecadienoic acid [cytosol] + acetyl-CoA [cytosol] + AMP [cytosol] + H+ [cytosol] + H2O2 [cytosol] + NADH [cytosol] + PPi [cytosol]. (No17), encoded by SLC27A4.
- 1.8769e-05 prot_P42765 [extracellular] + pmet_HMR_1066 [cytosol] -> 7,8-epoxy-(4Z,10Z)-hexadecadienoic acid [cytosol] + acetyl-CoA [cytosol] + AMP [cytosol] + H+ [cytosol] + H2O2 [cytosol] + NADH [cytosol] + PPi [cytosol]. (No18), encoded by ACAA2.
- 4.6296e-05 prot_Q4G176 [extracellular] + pmet_HMR_1066 [cytosol] -> 7,8-epoxy-(4Z,10Z)-hexadecadienoic acid [cytosol] + acetyl-CoA [cytosol] + AMP [cytosol] + H+ [cytosol] + H2O2 [cytosol] + NADH [cytosol] + PPi [cytosol]. (No19), encoded by ACSF3.
- 8.4175e-07 prot_Q86TX2 [extracellular] + pmet_HMR_1066 [cytosol] -> 7,8-epoxy-(4Z,10Z)-hexadecadienoic acid [cytosol] + acetyl-CoA [cytosol] + AMP [cytosol] + H+ [cytosol] + H2O2 [cytosol] + NADH [cytosol] + PPi [cytosol]. (No20), encoded by ACOT1.
- 4.5612e-06 prot_Q9UHK6 [extracellular] + pmet_HMR_1066 [cytosol] -> 7,8-epoxy-(4Z,10Z)-hexadecadienoic acid [cytosol] + acetyl-CoA [cytosol] + AMP [cytosol] + H+ [cytosol] + H2O2 [cytosol] + NADH [cytosol] + PPi [cytosol]. (No21), encoded by AMACR.
- 1.5288e-07 prot_Q99714 [extracellular] + pmet_HMR_1065 [cytosol] -> 9,10-epoxy-(6Z,12Z)-octadecadienoic acid [cytosol] + acetyl-CoA [cytosol] + AMP [cytosol] + H2O2 [cytosol] + NADH [cytosol] + PPi [cytosol]. (No2), encoded by HSD17B10.
- 2.3837e-06 prot_P40939 [extracellular] + pmet_HMR_1065 [cytosol] -> 9,10-epoxy-(6Z,12Z)-octadecadienoic acid [cytosol] + acetyl-CoA [cytosol] + AMP [cytosol] + H2O2 [cytosol] + NADH [cytosol] + PPi [cytosol]. (No3), encoded by HADHA.
- 12.8601 prot_O15254 [extracellular] + pmet_HMR_1065 [cytosol] -> 9,10-epoxy-(6Z,12Z)-octadecadienoic acid [cytosol] + acetyl-CoA [cytosol] + AMP [cytosol] + H2O2 [cytosol] + NADH [cytosol] + PPi [cytosol]. (No4), encoded by ACOX3.
- 8.4175e-07 prot_O00154 [extracellular] + pmet_HMR_1065 [cytosol] -> 9,10-epoxy-(6Z,12Z)-octadecadienoic acid [cytosol] + acetyl-CoA [cytosol] + AMP [cytosol] + H2O2 [cytosol] + NADH [cytosol] + PPi [cytosol]. (No5), encoded by ACOT7.
- pmet_HMR_1065 [cytosol] + 1.5964e-07 prot_O14734 [extracellular] -> 9,10-epoxy-(6Z,12Z)-octadecadienoic acid [cytosol] + acetyl-CoA [cytosol] + AMP [cytosol] + H2O2 [cytosol] + NADH [cytosol] + PPi [cytosol]. (No6), encoded by ACOT8.
- 8.4175e-07 prot_P49753 [extracellular] + pmet_HMR_1065 [cytosol] -> 9,10-epoxy-(6Z,12Z)-octadecadienoic acid [cytosol] + acetyl-CoA [cytosol] + AMP [cytosol] + H2O2 [cytosol] + NADH [cytosol] + PPi [cytosol]. (No7), encoded by ACOT2.
- 4.9017e-08 prot_P30084 [extracellular] + pmet_HMR_1065 [cytosol] -> 9,10-epoxy-(6Z,12Z)-octadecadienoic acid [cytosol] + acetyl-CoA [cytosol] + AMP [cytosol] + H2O2 [cytosol] + NADH [cytosol] + PPi [cytosol]. (No8), encoded by ECHS1.
- pmet_HMR_1065 [cytosol] + 4.6296e-05 prot_Q6PCB7 [extracellular] -> 9,10-epoxy-(6Z,12Z)-octadecadienoic acid [cytosol] + acetyl-CoA [cytosol] + AMP [cytosol] + H2O2 [cytosol] + NADH [cytosol] + PPi [cytosol]. (No9), encoded by SLC27A1.
- 1.4172e-06 prot_P51659 [extracellular] + pmet_HMR_1065 [cytosol] -> 9,10-epoxy-(6Z,12Z)-octadecadienoic acid [cytosol] + acetyl-CoA [cytosol] + AMP [cytosol] + H2O2 [cytosol] + NADH [cytosol] + PPi [cytosol]. (No10), encoded by HSD17B4.
- 1.8769e-05 prot_P55084 [extracellular] + pmet_HMR_1065 [cytosol] -> 9,10-epoxy-(6Z,12Z)-octadecadienoic acid [cytosol] + acetyl-CoA [cytosol] + AMP [cytosol] + H2O2 [cytosol] + NADH [cytosol] + PPi [cytosol]. (No11), encoded by HADHB.
- 1.5288e-07 prot_Q16836 [extracellular] + pmet_HMR_1065 [cytosol] -> 9,10-epoxy-(6Z,12Z)-octadecadienoic acid [cytosol] + acetyl-CoA [cytosol] + AMP [cytosol] + H2O2 [cytosol] + NADH [cytosol] + PPi [cytosol]. (No12), encoded by HADH.
- pmet_HMR_1065 [cytosol] + 4.6296e-05 prot_Q5K4L6 [extracellular] -> 9,10-epoxy-(6Z,12Z)-octadecadienoic acid [cytosol] + acetyl-CoA [cytosol] + AMP [cytosol] + H2O2 [cytosol] + NADH [cytosol] + PPi [cytosol]. (No13), encoded by SLC27A3.
- pmet_HMR_1065 [cytosol] + 4.6296e-05 prot_Q4L235 [extracellular] -> 9,10-epoxy-(6Z,12Z)-octadecadienoic acid [cytosol] + acetyl-CoA [cytosol] + AMP [cytosol] + H2O2 [cytosol] + NADH [cytosol] + PPi [cytosol]. (No14), encoded by AASDH.
- 12.8601 prot_Q15067 [extracellular] + pmet_HMR_1065 [cytosol] -> 9,10-epoxy-(6Z,12Z)-octadecadienoic acid [cytosol] + acetyl-CoA [cytosol] + AMP [cytosol] + H2O2 [cytosol] + NADH [cytosol] + PPi [cytosol]. (No15), encoded by ACOX1.
- pmet_HMR_1065 [cytosol] + 4.6296e-05 prot_Q96CM8 [extracellular] -> 9,10-epoxy-(6Z,12Z)-octadecadienoic acid [cytosol] + acetyl-CoA [cytosol] + AMP [cytosol] + H2O2 [cytosol] + NADH [cytosol] + PPi [cytosol]. (No16), encoded by ACSF2.
- pmet_HMR_1065 [cytosol] + 4.6296e-05 prot_Q6P1M0 [extracellular] -> 9,10-epoxy-(6Z,12Z)-octadecadienoic acid [cytosol] + acetyl-CoA [cytosol] + AMP [cytosol] + H2O2 [cytosol] + NADH [cytosol] + PPi [cytosol]. (No17), encoded by SLC27A4.
- 1.8769e-05 prot_P42765 [extracellular] + pmet_HMR_1065 [cytosol] -> 9,10-epoxy-(6Z,12Z)-octadecadienoic acid [cytosol] + acetyl-CoA [cytosol] + AMP [cytosol] + H2O2 [cytosol] + NADH [cytosol] + PPi [cytosol]. (No18), encoded by ACAA2.
- pmet_HMR_1065 [cytosol] + 4.6296e-05 prot_Q4G176 [extracellular] -> 9,10-epoxy-(6Z,12Z)-octadecadienoic acid [cytosol] + acetyl-CoA [cytosol] + AMP [cytosol] + H2O2 [cytosol] + NADH [cytosol] + PPi [cytosol]. (No19), encoded by ACSF3.
- 8.4175e-07 prot_Q86TX2 [extracellular] + pmet_HMR_1065 [cytosol] -> 9,10-epoxy-(6Z,12Z)-octadecadienoic acid [cytosol] + acetyl-CoA [cytosol] + AMP [cytosol] + H2O2 [cytosol] + NADH [cytosol] + PPi [cytosol]. (No20), encoded by ACOT1.
- pmet_HMR_1065 [cytosol] + 4.5612e-06 prot_Q9UHK6 [extracellular] -> 9,10-epoxy-(6Z,12Z)-octadecadienoic acid [cytosol] + acetyl-CoA [cytosol] + AMP [cytosol] + H2O2 [cytosol] + NADH [cytosol] + PPi [cytosol]. (No21), encoded by AMACR.
- 2.1786e-05 prot_Q7Z449 [extracellular] + pmet_HMR_0950 [cytosol] -> 11,12-EET [cytosol] + H2O [cytosol] + NADP+ [cytosol]. (No2), encoded by CYP2U1.
- 2.1786e-05 prot_Q96SQ9 [extracellular] + pmet_HMR_0950 [cytosol] -> 11,12-EET [cytosol] + H2O [cytosol] + NADP+ [cytosol]. (No3), encoded by CYP2S1.
- arachidonate + FADH2 + O2 -> pmet_HMR_0951 in the cytosol. (arm), encoded by CYP1B1 or CYP2U1 or CYP2S1 or CYP3A7-CYP3A51P.
- 2.2694e-06 prot_Q16678 [extracellular] + pmet_HMR_0951 [cytosol] -> 11,12-EET [cytosol] + FAD [cytosol] + H2O [cytosol]. (No1), encoded by CYP1B1.
- 2.2694e-06 prot_Q7Z449 [extracellular] + pmet_HMR_0951 [cytosol] -> 11,12-EET [cytosol] + FAD [cytosol] + H2O [cytosol]. (No2), encoded by CYP2U1.
- 2.2694e-06 prot_Q96SQ9 [extracellular] + pmet_HMR_0951 [cytosol] -> 11,12-EET [cytosol] + FAD [cytosol] + H2O [cytosol]. (No3), encoded by CYP2S1.
- arachidonate + H+ + NADPH + O2 -> pmet_HMR_0954 in the cytosol. (arm), encoded by CYP1B1 or CYP2U1 or CYP2S1.

Subsystem: Arachidonic acid metabolism